One subsystem of GCA_025148125.1 (dienerlab/2026_strain_course), a genome-scale metabolic model of an organism or community that the file does not name: 10 reactions and 2 genes.

reaction | equation | compartment | EC | gene rule | PMID
(2E,6E)-farnesyl-diphosphate:isopentenyl-diphosphate cistransferase (adding 8 isopentenyl units) | 7 Isopentenyldiphosphate + trans,trans,cis-Geranylgeranyl diphosphate -> 7 PPi + 7 H+ + Bactoprenyl diphosphate | cytosol | 2.5.1.31 | CP102267_1_1188 | -
Undecaprenyl-diphosphate phosphohydrolase | H2O + Bactoprenyl diphosphate -> Phosphate + 2 H+ + Undecaprenylphosphate | cytosol | 3.6.1.27 | CP102267_1_538 | -
Undecaprenyl diphosphate synthase | 8 Isopentenyldiphosphate + Farnesyldiphosphate -> 8 PPi + 8 H+ + Bactoprenyl diphosphate | cytosol | 2.5.1.31 | CP102267_1_1188 | -
trans,trans,cis-geranylgeranyl-diphosphate:isopentenyl-diphosphate | H+ + Isopentenyldiphosphate + trans,trans,cis-Geranylgeranyl diphosphate -> PPi + ditrans,dicis-Pentaprenyl diphosphate | cytosol | 2.5.1.31 | CP102267_1_1188 | -
ditrans,dicis-pentaprenyl-diphosphate:isopentenyl-diphosphate | Isopentenyldiphosphate + ditrans,dicis-Pentaprenyl diphosphate -> PPi + H+ + ditrans,tricis-Hexaprenyl diphosphate | cytosol | 2.5.1.31 | CP102267_1_1188 | -
ditrans,tricis-hexaprenyl-diphosphate:isopentenyl-diphosphate | Isopentenyldiphosphate + ditrans,tricis-Hexaprenyl diphosphate -> PPi + H+ + ditrans,tetracis-Heptaprenyl diphosphate | cytosol | 2.5.1.31 | CP102267_1_1188 | -
ditrans,tetracis-heptaprenyl-diphosphate:isopentenyl-diphosphate | Isopentenyldiphosphate + ditrans,tetracis-Heptaprenyl diphosphate -> PPi + H+ + ditrans,pentacis-Octaprenyl diphosphate | cytosol | 2.5.1.31 | CP102267_1_1188 | -
ditrans,pentacis-octaprenyl-diphosphate:isopentenyl-diphosphate | Isopentenyldiphosphate + ditrans,pentacis-Octaprenyl diphosphate -> PPi + H+ + ditrans,hexacis-Nonaprenyl diphosphate | cytosol | 2.5.1.31 | CP102267_1_1188 | -
ditrans,hexacis-nonaprenyl-diphosphate:isopentenyl-diphosphate | Isopentenyldiphosphate + ditrans,hexacis-Nonaprenyl diphosphate -> PPi + 3 H+ + all trans Decaprenyl diphosphate | cytosol | 2.5.1.31 | CP102267_1_1188 | -
Di-trans-poly-cis-decaprenylcistransferase | Isopentenyldiphosphate + all trans Decaprenyl diphosphate -> PPi + H+ + Bactoprenyl diphosphate | cytosol | 2.5.1.31 | CP102267_1_1188 | -

Subsystem: di-trans,poly-cis-undecaprenyl phosphate biosynthesis